iMM904_peroxisome_gpd1-updated_fbc2 (silicolife/yeastchassis): Reactions with no subsystem
Organism: Saccharomyces cerevisiae S288C
1 reaction.

1. biomass_SC5_notrace
   1.1348 1 3 beta D Glucan + 0.4588 L Alanine + 0.046 AMP + 0.1607 L Arginine + 0.1017 L Asparagine + 0.2975 L Aspartate + 59.276 ATP + 0.0447 CMP + 0.0066 L Cysteine + 0.0036 dAMP + 0.0024 dCMP + 0.0024 dGMP + 0.0036 dTMP + 0.0007 Ergosterol + 0.1054 L Glutamine + 0.3018 L Glutamate + 0.2904 Glycine + 0.5185 glycogen + 0.046 GMP + 59.276 H2O + 0.0663 L Histidine + 0.1927 L Isoleucine + 0.2964 L Leucine + 0.2862 L Lysine + 0.8079 Mannan + 0.0507 L Methionine + 6e-06 Phosphatidate yeast specific + 6e-05 Phosphatidylcholine yeast specific + 4.5e-05 phosphatidylethanolamine yeast specific + 0.1339 L Phenylalanine + 0.1647 L Proline + 1.7e-05 phosphatidylserine yeast specific + 5.3e-05 phosphatidyl 1D myo inositol yeast specific + 0.00099 Riboflavin + 0.1854 L Serine + 0.02 Sulfate + 0.1914 L Threonine + 0.0234 Trehalose + 6.6e-05 triglyceride yeast specific + 0.0284 L Tryptophan + 0.102 L Tyrosine + 0.0599 UMP + 0.2646 L Valine + 0.0015 zymosterol → 59.276 ADP + 58.7 H + 59.305 Phosphate  (cytosol)